A KEGG organism pathway
Organism: Pseudomonas siliginis (Prokaryotes > Bacteria > other Gammaproteobacteria > Pseudomonas)
The steps and any description are KEGG's general ones. This genome's genes are matched to them by orthology.
Only part of this genome's gene assignments is listed here. (part 2 of 2)

Further reactions:
- O-Phospho-L-serine <=> N-[(2S)-2-Amino-2-carboxyethyl]-L-glutamate. O-Phospho-L-serine + L-Glutamate <=> N-[(2S)-2-Amino-2-carboxyethyl]-L-glutamate + Orthophosphate (R11705, EC 2.5.1.140). Catalysed by N-(2-amino-2-carboxyethyl)-L-glutamate synthase: sbnA (NF676_02270).
- 3-Methyl-2-oxobutanoic acid <=> 2-Dehydropantoate. 5,10-Methylenetetrahydrofolate + 3-Methyl-2-oxobutanoic acid + H2O <=> Tetrahydrofolate + 2-Dehydropantoate (R01226, EC 2.1.2.11). Catalysed by 3-methyl-2-oxobutanoate hydroxymethyltransferase: panB (NF676_22985).
- (R)-Pantoate + beta-Alanine <=> Pantothenate. ATP + (R)-Pantoate + beta-Alanine <=> AMP + Diphosphate + Pantothenate (R02473, EC 6.3.2.1). Catalysed by pantoate--beta-alanine ligase: panC (NF676_22990).
- L-Arogenate <=> L-Phenylalanine. L-Arogenate <=> L-Phenylalanine + H2O + CO2 (R00691, EC 4.2.1.51, 4.2.1.91). Catalysed by cyclohexadienyl dehydratase: NF676_18155; chorismate mutase / prephenate dehydratase: pheA.
- 3-Dehydroshikimate <=> 3,4-Dihydroxybenzoate. 3-Dehydroshikimate <=> 3,4-Dihydroxybenzoate + H2O (R01627, EC 4.2.1.118). Catalysed by 3-dehydroshikimate dehydratase: NF676_23460.
- L-Glutamate + L-Cysteine => gamma-L-Glutamyl-L-cysteine. ATP + L-Glutamate + L-Cysteine <=> ADP + Orthophosphate + gamma-L-Glutamyl-L-cysteine (R00894, EC 6.3.2.2). Catalysed by glutamate---cysteine ligase: gshA (NF676_01720).
- trans,trans-Farnesyl diphosphate <=> di-trans,poly-cis-Undecaprenyl diphosphate. trans,trans-Farnesyl diphosphate + 8 Isopentenyl diphosphate <=> di-trans,poly-cis-Undecaprenyl diphosphate + 8 Diphosphate (R06447, EC 2.5.1.31). Catalysed by undecaprenyl diphosphate synthase: uppS (NF676_06025).
- Acyl-carrier protein + Malonyl-CoA <=> Malonyl-[acyl-carrier protein]. Malonyl-CoA + Acyl-carrier protein <=> CoA + Malonyl-[acyl-carrier protein] (R01626, EC 2.3.1.39). Catalysed by [acyl-carrier-protein] S-malonyltransferase: fabD (NF676_19760).
- Acetyl-CoA <=> Malonyl-CoA. ATP + Acetyl-CoA + HCO3- <=> ADP + Orthophosphate + Malonyl-CoA (R00742, EC 6.4.1.2). Catalysed by acetyl-CoA carboxylase, biotin carboxylase subunit: accC (NF676_03770); acetyl-CoA carboxylase carboxyl transferase subunit beta: accD (NF676_10190); acetyl-CoA carboxylase biotin carboxyl carrier protein: accB (NF676_03775).
- Propanoyl-CoA + Acetyl-CoA <=> 2-Methylacetoacetyl-CoA. Propanoyl-CoA + Acetyl-CoA <=> CoA + 2-Methylacetoacetyl-CoA (R00927, EC 2.3.1.16). Catalysed by acetyl-CoA acyltransferase: fadA, NF676_19455.
- cis-beta-D-Glucosyl-2-hydroxycinnamate <=> cis-2-Hydroxycinnamate. cis-beta-D-Glucosyl-2-hydroxycinnamate + H2O <=> cis-2-Hydroxycinnamate + D-Glucose (R04998, EC 3.2.1.21). Catalysed by beta-glucosidase: bglX (NF676_06945).
- Acetaldehyde <=> Acetate. Acetaldehyde + NADP+ + H2O <=> Acetate + NADPH + H+ (R00711, EC 1.2.1.-). Catalysed by aldehyde dehydrogenase: NF676_23830.
- Malonyl-CoA <=> Dodecanoyl-[acyl-carrier protein]. Malonyl-CoA + Acetyl-CoA <=> Dodecanoyl-[acyl-carrier protein] (R11671). Catalysed by 3-oxoacyl-[acyl-carrier protein] reductase: fabG (NF676_02775), NF676_03975, NF676_09455, NF676_21390; enoyl-[acyl-carrier protein] reductase I: fabI (NF676_10900); [acyl-carrier-protein] S-malonyltransferase: fabD.
- 4-Hydroxybenzoyl-CoA <=> 4-Hydroxybenzoate. 4-Hydroxybenzoyl-CoA + H2O <=> 4-Hydroxybenzoate + CoA (R01301, EC 3.1.2.23). Catalysed by 4-hydroxybenzoyl-CoA thioesterase: ybgC (NF676_20925).
- L-Aspartate <=> Oxaloacetate. L-Aspartate + 2-Oxoglutarate <=> Oxaloacetate + L-Glutamate (R00355, EC 2.6.1.1). Catalysed by aspartate aminotransferase: NF676_07865.
- Pyruvate <=> Phosphoenolpyruvate. ATP + Pyruvate + H2O <=> AMP + Phosphoenolpyruvate + Orthophosphate (R00199, EC 2.7.9.2). Catalysed by pyruvate, water dikinase: ppsA (NF676_09540).
- Pyruvate <=> Phosphoenolpyruvate. ATP + Pyruvate <=> ADP + Phosphoenolpyruvate (R00200, EC 2.7.1.40). Catalysed by pyruvate kinase: pyk (NF676_08325), pyk (NF676_21150).
- Pyruvate <=> Acetyl-CoA. Pyruvate + CoA + NAD+ <=> Acetyl-CoA + CO2 + NADH + H+ (R00209, EC 1.2.1.104). Catalysed by pyruvate dehydrogenase E1 component: aceE (NF676_02985); dihydrolipoyl dehydrogenase: lpdA; pyruvate dehydrogenase E2 component (dihydrolipoyllysine-residue acetyltransferase): aceF (NF676_02980).
- 4-Coumarate <=> 4-Hydroxystyrene. 4-Coumarate <=> 4-Hydroxystyrene + CO2 (R02952, EC 4.1.1.102). Catalysed by flavin prenyltransferase: ubiX.
- Sinapyl alcohol <=> Syringyl lignin (R03919, EC 1.11.1.21). Catalysed by catalase-peroxidase: katG (NF676_11015).
- Dopamine <=> 3,4-Dihydroxyphenylacetaldehyde. Dopamine + H2O + Oxygen <=> 3,4-Dihydroxyphenylacetaldehyde + Ammonia + Hydrogen peroxide (R04300, EC 1.4.3.4). Catalysed by monoamine oxidase: NF676_25325.
- L-Tyrosine <=> 3-(4-Hydroxyphenyl)pyruvate. L-Tyrosine + 2-Oxoglutarate <=> 3-(4-Hydroxyphenyl)pyruvate + L-Glutamate (R00734, EC 2.6.1.1, 2.6.1.57, 2.6.1.9). Catalysed by aspartate aminotransferase: NF676_07865; histidinol-phosphate aminotransferase: hisC; aromatic-amino-acid transaminase: NF676_10060.
- Coniferyl alcohol <=> Guaiacyl lignin (R02596, EC 1.11.1.21). Catalysed by catalase-peroxidase: katG.
- 4-Coumaryl alcohol <=> p-Hydroxyphenyl lignin (R04007, EC 1.11.1.21). Catalysed by catalase-peroxidase: katG.
- Dimethylallyl diphosphate <=> tRNA containing 6-isopentenyladenosine. Dimethylallyl diphosphate + tRNA adenine <=> Diphosphate + tRNA containing 6-isopentenyladenosine (R01122, EC 2.5.1.75). Catalysed by tRNA dimethylallyltransferase: miaA (NF676_03295).
- Dimethylallyl diphosphate <=> 1-Hydroxy-2-methyl-2-butenyl 4-diphosphate. Dimethylallyl diphosphate + 2 Oxidized ferredoxin + H2O <=> 1-Hydroxy-2-methyl-2-butenyl 4-diphosphate + 2 Reduced ferredoxin + 2 H+ (R08210, EC 1.17.7.4). Catalysed by 4-hydroxy-3-methylbut-2-en-1-yl diphosphate reductase: ispH.
- Menaquinone <=> Menaquinol. Menaquinone + H+ + NADH <=> Menaquinol + NAD+ (R02964, EC 1.6.5.2). Catalysed by NAD(P)H dehydrogenase (quinone): wrbA (NF676_20130), wrbA (NF676_26435).
- Phylloquinol <=> Phylloquinone. Phylloquinone + NADH + H+ <=> Phylloquinol + NAD+ (R03816, EC 1.6.5.2). Catalysed by NAD(P)H dehydrogenase (quinone): wrbA.
- L-Valine <=> 3-Methyl-2-oxobutanoic acid. L-Valine + Pyruvate <=> 3-Methyl-2-oxobutanoic acid + L-Alanine (R01215, EC 2.6.1.66). Catalysed by alanine-synthesizing transaminase: NF676_18950.
- 2-Oxoglutarate <=> Succinyl-CoA. 2-Oxoglutarate + CoA + NAD+ <=> Succinyl-CoA + CO2 + NADH + H+ (R08549, EC 1.2.1.105). Catalysed by 2-oxoglutarate dehydrogenase E1 component: NF676_08430; dihydrolipoyl dehydrogenase: lpdA; 2-oxoglutarate dehydrogenase E2 component (dihydrolipoamide succinyltransferase): odhB (NF676_08435).
- L-Glutamate <=> 2-Oxoglutarate. 2 L-Glutamate + NADP+ <=> L-Glutamine + 2-Oxoglutarate + NADPH + H+ (R00114, EC 1.4.1.13). Catalysed by glutamate synthase (NADPH) large chain: gltB (NF676_02735).
- L-Glutamate <=> L-Glutamyl 5-phosphate. ATP + L-Glutamate <=> ADP + L-Glutamyl 5-phosphate (R00239, EC 2.7.2.11). Catalysed by glutamate 5-kinase: proB (NF676_23225).
- L-Glutamate <=> N-Acetyl-L-glutamate. Acetyl-CoA + L-Glutamate <=> CoA + N-Acetyl-L-glutamate (R00259, EC 2.3.1.1). Catalysed by glutamate N-acetyltransferase / amino-acid N-acetyltransferase: argJ (NF676_21025); amino-acid N-acetyltransferase: argA (NF676_25960).
- N-Acetyl-L-glutamate <=> N-Acetyl-L-glutamate 5-phosphate. ATP + N-Acetyl-L-glutamate <=> ADP + N-Acetyl-L-glutamate 5-phosphate (R02649, EC 2.7.2.8). Catalysed by acetylglutamate kinase: argB (NF676_26685).
- Uroporphyrinogen I <=> Coproporphyrinogen I. Uroporphyrinogen I <=> Coproporphyrinogen I + 4 CO2 (R04972, EC 4.1.1.37). Catalysed by uroporphyrinogen decarboxylase: hemE.
- Heme <=> Heme O. Heme + H2O + trans,trans-Farnesyl diphosphate <=> Heme O + Diphosphate (R07411, EC 2.5.1.141). Catalysed by heme o synthase: cyoE (NF676_00925), cyoE (NF676_22135).
- 3-Phospho-D-glycerate <=> 3-Phosphonooxypyruvate. 3-Phospho-D-glycerate + NAD+ <=> 3-Phosphonooxypyruvate + NADH + H+ (R01513, EC 1.1.1.95). Catalysed by D-3-phosphoglycerate dehydrogenase / 2-oxoglutarate reductase: serA (NF676_25820).
- Glycine <=> Hydrogen cyanide. Glycine + 2 Acceptor <=> Hydrogen cyanide + CO2 + 2 Reduced acceptor (R05704, EC 1.4.99.5). Catalysed by hydrogen cyanide synthase HcnB: hcnB (NF676_16575).
- L-Serine <=> Pyruvate. L-Serine <=> Pyruvate + Ammonia (R00220, EC 4.3.1.19). Catalysed by threonine dehydratase: ilvA (NF676_25790).
- L-Serine <=> O-Phospho-L-serine. O-Phospho-L-serine + H2O <=> L-Serine + Orthophosphate (R00582, EC 3.1.3.3). Catalysed by phosphoserine phosphatase: serB (NF676_03190); phosphoserine / homoserine phosphotransferase: thrH.
- O-Phospho-L-serine <=> 3-Phosphonooxypyruvate. O-Phospho-L-serine + 2-Oxoglutarate <=> 3-Phosphonooxypyruvate + L-Glutamate (R04173, EC 2.6.1.52). Catalysed by phosphoserine aminotransferase: serC (NF676_19360).
- L-Serine <=> L-Cysteine. L-Serine + Hydrogen sulfide <=> L-Cysteine + H2O (R00891, EC 4.2.1.22). Catalysed by cystathionine beta-synthase: NF676_15565.
- L-Serine <=> L-Cystathionine. L-Serine + L-Homocysteine <=> L-Cystathionine + H2O (R01290, EC 4.2.1.22). Catalysed by cystathionine beta-synthase: NF676_15565.
- L-Homocysteine <=> L-Methionine. 5-Methyltetrahydrofolate + L-Homocysteine <=> Tetrahydrofolate + L-Methionine (R00946, EC 2.1.1.13). Catalysed by 5-methyltetrahydrofolate--homocysteine methyltransferase: metH (NF676_12360).
- 2-(2'-Methylthio)ethylmalic acid <=> 3-(2'-Methylthio)ethylmalic acid (R08620, EC 4.2.1.170). Catalysed by 3-isopropylmalate/(R)-2-methylmalate dehydratase large subunit: leuC.
- L-Homocysteine <=> L-Methionine. 5-Methyltetrahydropteroyltri-L-glutamate + L-Homocysteine <=> Tetrahydropteroyltri-L-glutamate + L-Methionine (R04405, EC 2.1.1.14). Catalysed by 5-methyltetrahydropteroyltriglutamate--homocysteine methyltransferase: metE (NF676_15560).
- D-Glycerate <=> 2-Phospho-D-glycerate. D-Glycerate + ATP <=> 2-Phospho-D-glycerate + ADP (R08572, EC 2.7.1.165). Catalysed by glycerate 2-kinase: NF676_14870.
- 2-Phospho-D-glycerate <=> Phosphoenolpyruvate. 2-Phospho-D-glycerate <=> Phosphoenolpyruvate + H2O (R00658, EC 4.2.1.11). Catalysed by enolase 1/2/3: eno (NF676_06105).
- 2-Phospho-D-glycerate <=> 3-Phospho-D-glycerate (R01518, EC 5.4.2.12). Catalysed by 2,3-bisphosphoglycerate-independent phosphoglycerate mutase: gpmI (NF676_02355).
- Ammonia <=> Carbamoyl phosphate. ATP + Ammonia + HCO3- <=> ADP + Carbamoyl phosphate + H2O (R00150, EC 2.7.2.2). Catalysed by carbamate kinase: arcC (NF676_20830).
- Ammonia <=> L-Glutamine. L-Glutamine + H2O <=> L-Glutamate + Ammonia (R00256, EC 3.5.1.2, 3.5.1.38, 6.3.5.5). Catalysed by glutaminase: glsB (NF676_15985); carbamoyl-phosphate synthase large subunit: carB; carbamoyl-phosphate synthase small subunit: carA; glutamin-(asparagin-)ase: NF676_10295.
- L-Proline <=> (S)-1-Pyrroline-5-carboxylate. L-Proline + NAD+ <=> (S)-1-Pyrroline-5-carboxylate + NADH + H+ (R01248, EC 1.5.1.2). Catalysed by pyrroline-5-carboxylate reductase: proC (NF676_25485).
- L-Proline <=> (S)-1-Pyrroline-5-carboxylate. L-Proline + NADP+ <=> (S)-1-Pyrroline-5-carboxylate + NADPH + H+ (R01251, EC 1.5.1.2). Catalysed by pyrroline-5-carboxylate reductase: proC.
- L-Proline <=> (S)-1-Pyrroline-5-carboxylate. L-Proline + Quinone <=> (S)-1-Pyrroline-5-carboxylate + Hydroquinone (R01253, EC 1.5.5.2). Catalysed by RHH-type transcriptional regulator, proline utilization regulon repressor / proline dehydrogenase / delta 1-pyrroline-5-carboxylate dehydrogenase: putA (NF676_02935).
- ATP + Glycerol <=> ADP + sn-Glycerol 3-phosphate (R00847, EC 2.7.1.30). Catalysed by glycerol kinase: glpK (NF676_21525).
- CDP-diacylglycerol <=> Phosphatidylserine. CDP-diacylglycerol + L-Serine <=> CMP + Phosphatidylserine (R01800, EC 2.7.8.8). Catalysed by CDP-diacylglycerol---serine O-phosphatidyltransferase: pssA (NF676_13890); CDP-diacylglycerol---serine O-phosphatidyltransferase: pssA (NF676_22850).
- Phosphatidylserine <=> Phosphatidylethanolamine. Phosphatidylserine <=> Phosphatidylethanolamine + CO2 (R02055, EC 4.1.1.65). Catalysed by phosphatidylserine decarboxylase: asd (NF676_03200).
- CDP-diacylglycerol <=> Phosphatidylcholine. CDP-diacylglycerol + Choline <=> CMP + Phosphatidylcholine (R05794, EC 2.7.8.24). Catalysed by phosphatidylcholine synthase: NF676_16205.
- ADP <=> ATP. ATP + NDP <=> ADP + Nucleoside triphosphate (R00331, EC 2.7.4.6). Catalysed by nucleoside-diphosphate kinase: ndk (NF676_21975).
- N-Acetyl-L-glutamate 5-semialdehyde <=> N-Acetyl-L-glutamate 5-phosphate. N-Acetyl-L-glutamate 5-semialdehyde + Orthophosphate + NADP+ <=> N-Acetyl-L-glutamate 5-phosphate + NADPH + H+ (R03443, EC 1.2.1.38). Catalysed by N-acetyl-gamma-glutamyl-phosphate reductase: argC (NF676_24450).
- S-Adenosylmethioninamine + Putrescine <=> Spermidine. S-Adenosylmethioninamine + Putrescine <=> 5'-Methylthioadenosine + Spermidine (R01920, EC 2.5.1.16). Catalysed by spermidine synthase: speE (NF676_09320).
- sn-Glycerol 3-phosphate <=> 1-Acyl-sn-glycerol 3-phosphate. sn-Glycerol 3-phosphate + Acyl-CoA <=> 1-Acyl-sn-glycerol 3-phosphate + CoA (R00851, EC 2.3.1.15). Catalysed by glycerol-3-phosphate O-acyltransferase: plsB (NF676_05930).
- sn-Glycerol 3-phosphate <=> 1-Acyl-sn-glycerol 3-phosphate. Acyl phosphate + sn-Glycerol 3-phosphate <=> 1-Acyl-sn-glycerol 3-phosphate + Orthophosphate (R12241, EC 2.3.1.275). Catalysed by acyl phosphate:glycerol-3-phosphate acyltransferase: plsY (NF676_24660).
- D-Ribulose 5-phosphate <=> D-Xylulose 5-phosphate (R01529, EC 5.1.3.1). Catalysed by ribulose-phosphate 3-epimerase: rpe (NF676_24535).
- 2-Polyprenyl-6-methoxyphenol <=> 2-Polyprenyl-6-methoxy-1,4-benzoquinone. 2-Polyprenyl-6-methoxyphenol + Oxygen <=> 2-Polyprenyl-6-methoxy-1,4-benzoquinone + H2O (R08773, EC 1.14.13.-). Catalysed by 2-octaprenyl-6-methoxyphenol hydroxylase: ubiH.
- 2-Polyprenyl-6-methoxy-1,4-benzoquinone <=> 2-Polyprenyl-3-methyl-6-methoxy-1,4-benzoquinone. 2-Polyprenyl-6-methoxy-1,4-benzoquinone + S-Adenosyl-L-methionine <=> 2-Polyprenyl-3-methyl-6-methoxy-1,4-benzoquinone + S-Adenosyl-L-homocysteine (R08774). Catalysed by demethylmenaquinone methyltransferase / 2-methoxy-6-polyprenyl-1,4-benzoquinol methylase: ubiE.
- 2-Polyprenyl-3-methyl-6-methoxy-1,4-benzoquinone <=> 2-Polyprenyl-3-methyl-5-hydroxy-6-methoxy-1,4-benzoquinone. 2-Polyprenyl-3-methyl-6-methoxy-1,4-benzoquinone + Reduced acceptor + Oxygen <=> 2-Polyprenyl-3-methyl-5-hydroxy-6-methoxy-1,4-benzoquinone + Acceptor + H2O (R08775, EC 1.14.13.-). Catalysed by 3-demethoxyubiquinol 3-hydroxylase: coq7.
- D-Fructose 1,6-bisphosphate <=> Glycerone phosphate + D-Glyceraldehyde 3-phosphate (R01068, EC 4.1.2.13). Catalysed by fructose-bisphosphate aldolase, class II: fba (NF676_25200).
- D-Glyceraldehyde 3-phosphate <=> Glycerone phosphate (R01015, EC 5.3.1.1). Catalysed by triosephosphate isomerase (TIM): tpiA (NF676_04470).
- D-Ribose 5-phosphate <=> D-Ribulose 5-phosphate (R01056, EC 5.3.1.6). Catalysed by ribose 5-phosphate isomerase A: rpiA (NF676_25795).
- D-Glyceraldehyde 3-phosphate + Sedoheptulose 7-phosphate <=> D-Erythrose 4-phosphate + D-Fructose 6-phosphate. Sedoheptulose 7-phosphate + D-Glyceraldehyde 3-phosphate <=> D-Erythrose 4-phosphate + D-Fructose 6-phosphate (R08575, EC 2.2.1.2). Catalysed by transaldolase: tal (NF676_18305).
- D-Fructose 6-phosphate <=> D-Fructose 1,6-bisphosphate. D-Fructose 1,6-bisphosphate + H2O <=> D-Fructose 6-phosphate + Orthophosphate (R00762, EC 3.1.3.11). Catalysed by fructose-1,6-bisphosphatase I: NF676_02455.
- 2-Oxoadipate <=> Glutaryl-CoA. 2-Oxoadipate + CoA + NAD+ <=> Glutaryl-CoA + CO2 + NADH + H+ (R01933, EC 1.2.1.-). Catalysed by dihydrolipoyl dehydrogenase: lpdA; 2-oxoglutarate dehydrogenase E2 component (dihydrolipoamide succinyltransferase): odhB.
- Indole <=> L-Tryptophan. L-Serine + Indole <=> L-Tryptophan + H2O (R00674, EC 4.2.1.20). Catalysed by tryptophan synthase alpha chain: trpA; tryptophan synthase beta chain: trpB.
- S-Adenosyl-L-methionine <=> S-Adenosylmethioninamine. S-Adenosyl-L-methionine + H+ <=> S-Adenosylmethioninamine + CO2 (R00178, EC 4.1.1.50). Catalysed by S-adenosylmethionine decarboxylase: speD (NF676_24485).
- Shikimate <=> 3-Dehydroshikimate. Shikimate + PQQ <=> 3-Dehydroshikimate + PQQH2 (R02415, EC 1.1.5.8). Catalysed by quinate dehydrogenase (quinone): NF676_14335.
- Urea <=> Urea-1-carboxylate. ATP + Urea + HCO3- <=> ADP + Orthophosphate + Urea-1-carboxylate (R00774, EC 6.3.4.6). Catalysed by urea/guanidine carboxylase: uca (NF676_07090).
- Urea-1-carboxylate <=> CO2. Urea-1-carboxylate + H2O <=> 2 CO2 + 2 Ammonia (R00005, EC 3.5.1.54). Catalysed by allophanate hydrolase: atzF (NF676_07085).
- L-Arginine <=> L-Citrulline. L-Arginine + H2O <=> L-Citrulline + Ammonia (R00552, EC 3.5.3.6). Catalysed by arginine deiminase: arcA (NF676_20820).
- L-Arginine <=> Agmatine. L-Arginine <=> Agmatine + CO2 (R00566, EC 4.1.1.19). Catalysed by arginine decarboxylase: speA (NF676_03830).
- Agmatine <=> N-Carbamoylputrescine. Agmatine + H2O <=> N-Carbamoylputrescine + Ammonia (R01416, EC 3.5.3.12). Catalysed by agmatine deiminase: aguA (NF676_01880).
- Prephenate <=> 3-(4-Hydroxyphenyl)pyruvate. Prephenate + NAD+ <=> 3-(4-Hydroxyphenyl)pyruvate + CO2 + NADH + H+ (R01728, EC 1.3.1.12). Catalysed by cyclohexadieny/prephenate dehydrogenase / 3-phosphoshikimate 1-carboxyvinyltransferase: NF676_19345.
- Isocitrate <=> Oxalosuccinate. Isocitrate + NADP+ <=> Oxalosuccinate + NADPH + H+ (R01899, EC 1.1.1.42). Catalysed by isocitrate dehydrogenase: icd (NF676_16870).
- Oxalosuccinate <=> 2-Oxoglutarate. Oxalosuccinate <=> 2-Oxoglutarate + CO2 (R00268, EC 1.1.1.42). Catalysed by isocitrate dehydrogenase: icd.
- (S)-Malate <=> Oxaloacetate. (S)-Malate + Quinone <=> Oxaloacetate + Hydroquinone (R00361, EC 1.1.5.4). Catalysed by malate dehydrogenase (quinone): mqo (NF676_16165), mqo (NF676_22520).
- D-Glucose 1-phosphate <=> alpha-D-Glucose 6-phosphate (R00959, EC 5.4.2.2). Catalysed by phosphoglucomutase: pgm (NF676_14540).
- alpha-D-Glucose 6-phosphate <=> beta-D-Glucose 6-phosphate (R02739, EC 5.1.3.15, 5.3.1.9). Catalysed by glucose-6-phosphate 1-epimerase: NF676_27085; glucose-6-phosphate isomerase: pgi (NF676_22995).
- beta-D-Glucose 6-phosphate <=> D-Glucono-1,5-lactone 6-phosphate. beta-D-Glucose 6-phosphate + NADP+ <=> D-Glucono-1,5-lactone 6-phosphate + NADPH + H+ (R02736, EC 1.1.1.363, 1.1.1.49). Catalysed by glucose-6-phosphate 1-dehydrogenase: zwf (NF676_13700), zwf (NF676_20705).
- D-Glucono-1,5-lactone 6-phosphate <=> 6-Phospho-D-gluconate. D-Glucono-1,5-lactone 6-phosphate + H2O <=> 6-Phospho-D-gluconate (R02035, EC 3.1.1.31). Catalysed by 6-phosphogluconolactonase: pgl (NF676_20700); 6-phosphogluconolactonase: NF676_14170.
- 6-Phospho-D-gluconate <=> D-Ribulose 5-phosphate. 6-Phospho-D-gluconate + NADP+ <=> D-Ribulose 5-phosphate + CO2 + NADPH + H+ (R01528, EC 1.1.1.44). Catalysed by 6-phosphogluconate dehydrogenase: gnd (NF676_13695).
- 6-Phospho-D-gluconate <=> D-Ribulose 5-phosphate. 6-Phospho-D-gluconate + NAD+ <=> D-Ribulose 5-phosphate + CO2 + NADH + H+ (R10221, EC 1.1.1.343). Catalysed by 6-phosphogluconate dehydrogenase: gnd.
- beta-D-Glucose 6-phosphate <=> D-Glucono-1,5-lactone 6-phosphate. beta-D-Glucose 6-phosphate + NAD+ <=> D-Glucono-1,5-lactone 6-phosphate + NADH + H+ (R10907, EC 1.1.1.363). Catalysed by glucose-6-phosphate 1-dehydrogenase: zwf.
- alpha-D-Glucose 6-phosphate <=> beta-D-Fructose 6-phosphate (R02740, EC 5.3.1.9). Catalysed by glucose-6-phosphate isomerase: pgi.
- alpha-D-Glucose 6-phosphate <=> D-Fructose 6-phosphate (R13199, EC 5.3.1.9). Catalysed by glucose-6-phosphate isomerase: pgi.
- D-Glucose 1-phosphate <=> D-Glucose 6-phosphate (R08639, EC 5.4.2.2). Catalysed by phosphoglucomutase: pgm.
- D-Glucose 6-phosphate <=> D-Glucose. ATP + D-Glucose <=> ADP + D-Glucose 6-phosphate (R00299, EC 2.7.1.2). Catalysed by glucokinase: NF676_20760.
- D-Glucose 6-phosphate <=> D-Fructose 6-phosphate (R00771, EC 5.3.1.9). Catalysed by glucose-6-phosphate isomerase: pgi.
- 1D-myo-Inositol 3-phosphate <=> myo-Inositol. 1D-myo-Inositol 3-phosphate + H2O <=> myo-Inositol + Orthophosphate (R01187, EC 3.1.3.25). Catalysed by myo-inositol-1(or 4)-monophosphatase: suhB (NF676_22030).
- Starch <=> D-Glucose 1-phosphate. Starch + Orthophosphate <=> Amylose + D-Glucose 1-phosphate (R02111, EC 2.4.1.1). Catalysed by 4-alpha-glucanotransferase: malQ (NF676_13530).
- Starch <=> Maltose + Dextrin. Starch <=> Dextrin + Maltose (R02112, EC 3.2.1.1). Catalysed by maltose alpha-D-glucosyltransferase / alpha-amylase: treS (NF676_13470).
- Maltodextrin <=> Maltose. Maltodextrin + H2O <=> Maltose (R11262, EC 3.2.1.1). Catalysed by maltose alpha-D-glucosyltransferase / alpha-amylase: treS.
- L-Homoserine <=> O-Succinyl-L-homoserine. Succinyl-CoA + L-Homoserine <=> CoA + O-Succinyl-L-homoserine (R01777, EC 2.3.1.46). Catalysed by homoserine O-acetyltransferase/O-succinyltransferase: NF676_25495.
- Succinate <=> Succinyl-CoA. ATP + Succinate + CoA <=> ADP + Orthophosphate + Succinyl-CoA (R00405, EC 6.2.1.5). Catalysed by succinyl-CoA synthetase alpha subunit: sucD (NF676_08450); succinyl-CoA synthetase beta subunit: sucC (NF676_08445).
- Succinate <=> Fumarate. Quinone + Succinate <=> Hydroquinone + Fumarate (R02164, EC 1.3.5.1). Catalysed by succinate dehydrogenase flavoprotein subunit: sdhA (NF676_08420); succinate dehydrogenase cytochrome b subunit: sdhC (NF676_08410); succinate dehydrogenase membrane anchor subunit: sdhD (NF676_08415).
- L-Threonine <=> Glycine. L-Threonine <=> Glycine + Acetaldehyde (R00751, EC 4.1.2.48). Catalysed by threonine aldolase: NF676_24975.
- L-Threonine <=> 2-Oxobutanoate. L-Threonine <=> 2-Oxobutanoate + Ammonia (R00996, EC 4.3.1.19). Catalysed by threonine dehydratase: ilvA.
- Fe-coproporphyrin III <=> Coproporphyrin III. Fe-coproporphyrin III + 2 H+ <=> Coproporphyrin III + Fe2+ (R11329, EC 4.99.1.9). Catalysed by protoporphyrin/coproporphyrin ferrochelatase: hemH.
- AMP <=> ADP. ATP + AMP <=> 2 ADP (R00127, EC 2.7.4.3). Catalysed by adenylate kinase: adk (NF676_05860).
- IMP <=> 1-(5'-Phosphoribosyl)-5-formamido-4-imidazolecarboxamide. IMP + H2O <=> 1-(5'-Phosphoribosyl)-5-formamido-4-imidazolecarboxamide (R01127, EC 3.5.4.10). Catalysed by phosphoribosylaminoimidazolecarboxamide formyltransferase / IMP cyclohydrolase: purH (NF676_03740).
- IMP <=> Xanthosine 5'-phosphate. IMP + NAD+ + H2O <=> Xanthosine 5'-phosphate + NADH + H+ (R01130, EC 1.1.1.205). Catalysed by IMP dehydrogenase: guaB (NF676_21895).
- Xanthosine 5'-phosphate <=> Xanthosine. Xanthosine 5'-phosphate + H2O <=> Xanthosine + Orthophosphate (R02719, EC 3.1.3.5). Catalysed by 5'/3'-nucleotidase: surE (NF676_06145).
- L-Asparagine <=> L-Aspartate. L-Asparagine + H2O <=> L-Aspartate + Ammonia (R00485, EC 3.5.1.38). Catalysed by glutamin-(asparagin-)ase: NF676_10295.
- Sulfate <=> Adenylyl sulfate. ATP + Sulfate <=> Diphosphate + Adenylyl sulfate (R00529, EC 2.7.7.4). Catalysed by bifunctional enzyme CysN/CysC: cysN (NF676_04975); sulfate adenylyltransferase subunit 2: cysD (NF676_04970).
- N-Acetylornithine <=> L-Ornithine. N-Acetylornithine + H2O <=> Acetate + L-Ornithine (R00669, EC 3.5.1.16). Catalysed by acetylornithine deacetylase: argE (NF676_25965).
- Ethanol <=> Acetaldehyde. Ethanol + NADP+ <=> Acetaldehyde + NADPH + H+ (R00746, EC 1.1.1.2). Catalysed by alcohol dehydrogenase (NADP+): NF676_19575.
- Ethanol <=> Acetaldehyde. Ethanol + NAD+ <=> Acetaldehyde + NADH + H+ (R00754, EC 1.1.1.1). Catalysed by alcohol dehydrogenase: yiaY (NF676_06985).
- 5-Phosphoribosylamine <=> 5-Phospho-alpha-D-ribose 1-diphosphate. 5-Phosphoribosylamine + Diphosphate + L-Glutamate <=> L-Glutamine + 5-Phospho-alpha-D-ribose 1-diphosphate + H2O (R01072, EC 2.4.2.14). Catalysed by amidophosphoribosyltransferase: purF (NF676_10210).
- Butanoyl-CoA <=> Crotonoyl-CoA. Butanoyl-CoA + FAD <=> FADH2 + Crotonoyl-CoA (R01175, EC 1.3.8.1, 1.3.8.7). Catalysed by butyryl-CoA dehydrogenase: NF676_13935; acyl-CoA dehydrogenase: NF676_17110.
- beta-D-Glucose <=> beta-D-Glucose 6-phosphate. ATP + beta-D-Glucose <=> ADP + beta-D-Glucose 6-phosphate (R01600, EC 2.7.1.2). Catalysed by glucokinase: NF676_20760.
- alpha-D-Glucose <=> alpha-D-Glucose 6-phosphate. ATP + alpha-D-Glucose <=> ADP + alpha-D-Glucose 6-phosphate (R01786, EC 2.7.1.2). Catalysed by glucokinase: NF676_20760.
- (S)-3-Hydroxybutanoyl-CoA <=> Acetoacetyl-CoA. (S)-3-Hydroxybutanoyl-CoA + NAD+ <=> Acetoacetyl-CoA + NADH + H+ (R01975, EC 1.1.1.35). Catalysed by 3-hydroxyacyl-CoA dehydrogenase / enoyl-CoA hydratase / 3-hydroxybutyryl-CoA epimerase: NF676_09360; 3-hydroxyacyl-CoA dehydrogenase / enoyl-CoA hydratase / 3-hydroxybutyryl-CoA epimerase / enoyl-CoA isomerase: fadB (NF676_18475).
- N-Acetylornithine <=> N-Acetyl-L-glutamate 5-semialdehyde. N-Acetylornithine + 2-Oxoglutarate <=> N-Acetyl-L-glutamate 5-semialdehyde + L-Glutamate (R02283, EC 2.6.1.11). Catalysed by acetylornithine/N-succinyldiaminopimelate aminotransferase: NF676_22105, NF676_24760.
- Prunasin <=> Mandelonitrile. Prunasin + H2O <=> Mandelonitrile + D-Glucose (R02558, EC 3.2.1.21). Catalysed by beta-glucosidase: bglX.
- Prunasin <=> Amygdalin. Prunasin + D-Glucose <=> Amygdalin + H2O (R02985, EC 3.2.1.21). Catalysed by beta-glucosidase: bglX.
- (S)-3-Hydroxybutanoyl-CoA <=> Crotonoyl-CoA. (S)-3-Hydroxybutanoyl-CoA <=> Crotonoyl-CoA + H2O (R03026, EC 4.2.1.17). Catalysed by 3-hydroxyacyl-CoA dehydrogenase / enoyl-CoA hydratase / 3-hydroxybutyryl-CoA epimerase: NF676_09360; 3-hydroxyacyl-CoA dehydrogenase / enoyl-CoA hydratase / 3-hydroxybutyryl-CoA epimerase / enoyl-CoA isomerase: fadB.
- (S)-2-Methylbutanoyl-CoA <=> 2-Methylbut-2-enoyl-CoA. (S)-2-Methylbutanoyl-CoA + Acceptor <=> 2-Methylbut-2-enoyl-CoA + Reduced acceptor (R03172, EC 1.3.8.1, 1.3.8.7). Catalysed by butyryl-CoA dehydrogenase: NF676_13935; acyl-CoA dehydrogenase: NF676_17110.
- Links (S)-2-Methylbutanoyl-CoA and CoA. (S)-2-Methylbutanoyl-CoA + Enzyme N6-(dihydrolipoyl)lysine <=> CoA + [Dihydrolipoyllysine-residue (2-methylpropanoyl)transferase] S-(2-methylbutanoyl)dihydrolipoyllysine (R03174, EC 2.3.1.168). Catalysed by 2-oxoisovalerate dehydrogenase E2 component (dihydrolipoyl transacylase): NF676_16445.
- 5-Phosphoribosylamine <=> 5'-Phosphoribosylglycinamide. ATP + 5-Phosphoribosylamine + Glycine <=> ADP + Orthophosphate + 5'-Phosphoribosylglycinamide (R04144, EC 6.3.4.13). Catalysed by phosphoribosylamine---glycine ligase: purD (NF676_03735).
- 5'-Phosphoribosylglycinamide <=> 5'-Phosphoribosyl-N-formylglycinamide. 10-Formyltetrahydrofolate + 5'-Phosphoribosylglycinamide <=> Tetrahydrofolate + 5'-Phosphoribosyl-N-formylglycinamide (R04325, EC 2.1.2.2). Catalysed by phosphoribosylglycinamide formyltransferase 1: purN (NF676_08525).
- 5'-Phosphoribosyl-N-formylglycinamide <=> 2-(Formamido)-N1-(5'-phosphoribosyl)acetamidine. ATP + 5'-Phosphoribosyl-N-formylglycinamide + L-Glutamine + H2O <=> ADP + Orthophosphate + 2-(Formamido)-N1-(5'-phosphoribosyl)acetamidine + L-Glutamate (R04463, EC 6.3.5.3). Catalysed by phosphoribosylformylglycinamidine synthase: purL (NF676_05550).
- 2-(Formamido)-N1-(5'-phosphoribosyl)acetamidine <=> Aminoimidazole ribotide. ATP + 2-(Formamido)-N1-(5'-phosphoribosyl)acetamidine <=> ADP + Orthophosphate + Aminoimidazole ribotide (R04208, EC 6.3.3.1). Catalysed by phosphoribosylformylglycinamidine cyclo-ligase: purM (NF676_08530).
- 5-Carboxyamino-1-(5-phospho-D-ribosyl)imidazole <=> 1-(5-Phospho-D-ribosyl)-5-amino-4-imidazolecarboxylate (R07405, EC 5.4.99.18). Catalysed by 5-(carboxyamino)imidazole ribonucleotide mutase: purE (NF676_27105).
- 1-(5'-Phosphoribosyl)-5-amino-4-(N-succinocarboxamide)-imidazole <=> 1-(5'-Phosphoribosyl)-5-amino-4-imidazolecarboxamide. 1-(5'-Phosphoribosyl)-5-amino-4-(N-succinocarboxamide)-imidazole <=> Fumarate + 1-(5'-Phosphoribosyl)-5-amino-4-imidazolecarboxamide (R04559, EC 4.3.2.2). Catalysed by adenylosuccinate lyase: purB (NF676_16895).
- 1-(5'-Phosphoribosyl)-5-amino-4-imidazolecarboxamide <=> 1-(5'-Phosphoribosyl)-5-formamido-4-imidazolecarboxamide. 10-Formyltetrahydrofolate + 1-(5'-Phosphoribosyl)-5-amino-4-imidazolecarboxamide <=> Tetrahydrofolate + 1-(5'-Phosphoribosyl)-5-formamido-4-imidazolecarboxamide (R04560, EC 2.1.2.3). Catalysed by phosphoribosylaminoimidazolecarboxamide formyltransferase / IMP cyclohydrolase: purH.
- 5'-Phosphoribosylglycinamide <=> 5'-Phosphoribosyl-N-formylglycinamide. Formate + ATP + 5'-Phosphoribosylglycinamide <=> ADP + Orthophosphate + 5'-Phosphoribosyl-N-formylglycinamide (R06974, EC 6.3.1.21). Catalysed by phosphoribosylglycinamide formyltransferase 2: purT (NF676_05625).
- (2S,3S)-3-Hydroxy-2-methylbutanoyl-CoA <=> 2-Methylacetoacetyl-CoA. (2S,3S)-3-Hydroxy-2-methylbutanoyl-CoA + NAD+ <=> 2-Methylacetoacetyl-CoA + NADH + H+ (R04203, EC 1.1.1.35). Catalysed by 3-hydroxyacyl-CoA dehydrogenase / enoyl-CoA hydratase / 3-hydroxybutyryl-CoA epimerase: NF676_09360; 3-hydroxyacyl-CoA dehydrogenase / enoyl-CoA hydratase / 3-hydroxybutyryl-CoA epimerase / enoyl-CoA isomerase: fadB.
- (2S,3S)-3-Hydroxy-2-methylbutanoyl-CoA <=> 2-Methylbut-2-enoyl-CoA. (2S,3S)-3-Hydroxy-2-methylbutanoyl-CoA <=> 2-Methylbut-2-enoyl-CoA + H2O (R04204, EC 4.2.1.17). Catalysed by 3-hydroxyacyl-CoA dehydrogenase / enoyl-CoA hydratase / 3-hydroxybutyryl-CoA epimerase: NF676_09360; 3-hydroxyacyl-CoA dehydrogenase / enoyl-CoA hydratase / 3-hydroxybutyryl-CoA epimerase / enoyl-CoA isomerase: fadB.
- 2-Octaprenyl-6-methoxy-1,4-benzoquinone <=> 2-Octaprenyl-3-methyl-6-methoxy-1,4-benzoquinone. 2-Octaprenyl-6-methoxy-1,4-benzoquinone + S-Adenosyl-L-methionine <=> 2-Octaprenyl-3-methyl-6-methoxy-1,4-benzoquinone + S-Adenosyl-L-homocysteine (R04990). Catalysed by demethylmenaquinone methyltransferase / 2-methoxy-6-polyprenyl-1,4-benzoquinol methylase: ubiE.
- 2-Octaprenyl-3-methyl-5-hydroxy-6-methoxy-1,4-benzoquinone <=> Ubiquinone-8. 2-Octaprenyl-3-methyl-5-hydroxy-6-methoxy-1,4-benzoquinone + S-Adenosyl-L-methionine <=> Ubiquinone-8 + S-Adenosyl-L-homocysteine (R05614, EC 2.1.1.64). Catalysed by 2-polyprenyl-6-hydroxyphenyl methylase / 3-demethylubiquinone-9 3-methyltransferase: ubiG.
- UDP-glucose <=> D-Glucose 1-phosphate. UTP + D-Glucose 1-phosphate <=> Diphosphate + UDP-glucose (R00289, EC 2.7.7.9). Catalysed by UTP--glucose-1-phosphate uridylyltransferase: galU (NF676_14940), galU (NF676_18250).
- Enzyme N6-(dihydrolipoyl)lysine + NAD+ <=> Enzyme N6-(lipoyl)lysine + NADH + H+ (R07618, EC 1.8.1.4). Catalysed by dihydrolipoyl dehydrogenase: lpdA.

Other genes on the map:
- glpE (NF676_24625): thiosulfate sulfurtransferase [K02439; EC 2.8.1.1]
- plsX (NF676_19765): phosphate acyltransferase [K03621; EC 2.3.1.274]
- aguB (NF676_01875): N-carbamoylputrescine amidase [K12251; EC 3.5.1.53]

The pathway described above: Biosynthesis of secondary metabolites - Pseudomonas siliginis
KEGG pathway psii01110

Modules complete in this genome:
- Valine/isoleucine biosynthesis, pyruvate => valine / 2-oxobutanoate => isoleucine (M00019)
- Cysteine biosynthesis, serine => cysteine (M00021)
- Shikimate pathway, phosphoenolpyruvate + erythrose-4P => chorismate (M00022)
- Tryptophan biosynthesis, chorismate => tryptophan (M00023)
- Phenylalanine biosynthesis, chorismate => phenylpyruvate => phenylalanine (M00024)
- Riboflavin biosynthesis, plants and bacteria, GTP => riboflavin/FMN/FAD (M00125)
- Histidine biosynthesis, PRPP => histidine (M00026)
- Tyrosine biosynthesis, chorismate => arogenate => tyrosine (M00040)
- Ubiquinone biosynthesis, prokaryotes, chorismate (+ polyprenyl-PP) => ubiquinol (M00117)
- Leucine biosynthesis, 2-oxoisovalerate => 2-oxoisocaproate (M00432)
- dTDP-L-Rha biosynthesis, Glc-1P => dTDP-L-Rha (M00793)

Related pathways:
- Glycolysis / Gluconeogenesis; Citrate cycle (TCA cycle); Pentose phosphate pathway; Ascorbate and aldarate metabolism; Ubiquinone and other terpenoid-quinone biosynthesis; Arginine biosynthesis; Purine metabolism; Alanine, aspartate and glutamate metabolism; Glycine, serine and threonine metabolism; Monobactam biosynthesis; Cysteine and methionine metabolism; Valine, leucine and isoleucine degradation; Valine, leucine and isoleucine biosynthesis; Lysine biosynthesis; Carbapenem biosynthesis; Histidine metabolism; Tryptophan metabolism; Phenylalanine, tyrosine and tryptophan biosynthesis; Novobiocin biosynthesis; Phosphonate and phosphinate metabolism; Cyanoamino acid metabolism; Starch and sucrose metabolism; Streptomycin biosynthesis; Polyketide sugar unit biosynthesis; Acarbose and validamycin biosynthesis; Glycerophospholipid metabolism; alpha-Linolenic acid metabolism; Glyoxylate and dicarboxylate metabolism; Butanoate metabolism; Riboflavin metabolism; Pantothenate and CoA biosynthesis; Porphyrin metabolism; Terpenoid backbone biosynthesis; Biosynthesis of various other secondary metabolites; Biosynthesis of various antibiotics; Biosynthesis of various plant secondary metabolites
